Squalene and cholesterol synthesis in Escherichia coli 101 1
Subsystem of AGORA2 Escherichia coli 101 1, a genome-scale metabolic model of Escherichia coli 101 1, version 2.01. It holds 4 reactions and 6 genes.

- (R)-5-Diphosphomevalonate + ATP → ADP + CO2 + Isopentenyl diphosphate + phosphate in the cytosol. Diphosphomevalonate Decarboxylase, Cytosol, encoded by WP_000137657.1.
- Isopentenyl diphosphate ⇌ Dimethylallyl diphosphate in the cytosol. Isopentenyl-Diphosphate D-Isomerase (EC 5.3.3.2), encoded by WP_001192791.1 or EC1011_RS06970.
- Farnesyl diphosphate ⇌ alpha-Farnesene + Diphosphate in the cytosol. (2E,6E)-farnesyl-diphosphate diphosphate-lyase(alpha-farnesene-forming), encoded by WP_001297933.1 or EC1011_RS04045.
- ATP + (R)-mevalonate → (R)-5-phosphonatomevalonate(3-) + ADP + H+ in the cytosol. Mevalonate Kinase (ATP) Cytosol, encoded by WP_001219309.1.